One subsystem of Model Exported from COBRA Toolbox (emilpaulitz/PCM), a genome-scale metabolic model of an organism or community that the file does not name: 12 reactions and 8 genes.

1. CDP-ME_kinase, EC 2.7.1.148
   Adenosine 5-triphosphate + 4-Cytidine_5-diphospho-2-C-methyl-D-erythritol + 0.487235 prot_G00559 => Adenosine 5-diphosphate + H+, proton + 2-Phospho-4-cytidine_5-diphospho-2-C-methyl-D-erythritol  (chloroplast)
   Genes: ATZin9_2G27440

2. 1-deoxy-D-xylulose-5-phosphate_isomeroreductase (reversible), EC 1.1.1.267
   Nicotinamide adenine dinucleotide phosphate - reduced + H+, proton + 1-Deoxy-D-xylulose_5-phosphate + 2.72885 prot_G01435 => Nicotinamide adenine dinucleotide phosphate + 2-C-Methyl-D-erythritol_4-phosphate  (chloroplast)
   Genes: ATZin9_5G60920

3. 1-deoxy-D-xylulose-5-phosphate_isomeroreductase, EC 1.1.1.267
   Nicotinamide adenine dinucleotide phosphate + 2-C-Methyl-D-erythritol_4-phosphate + 2.72885 prot_G01435 => Nicotinamide adenine dinucleotide phosphate - reduced + H+, proton + 1-Deoxy-D-xylulose_5-phosphate  (chloroplast)
   Genes: ATZin9_5G60920

4. 1-deoxy-D-xylulose-5-phosphate_synthase, EC 2.2.1.7
   Pyruvate + H+, proton + Glyceraldehyde 3-phosphate + 31.5314 prot_G00700 => 1-Deoxy-D-xylulose_5-phosphate + CO2, carbon dioxide  (chloroplast)
   Genes: ATZin9_3G30760

5. 1-deoxy-D-xylulose-5-phosphate_synthase, EC 2.2.1.7
   Pyruvate + H+, proton + Glyceraldehyde 3-phosphate + 33.4733 prot_G01194 => 1-Deoxy-D-xylulose_5-phosphate + CO2, carbon dioxide  (chloroplast)
   Genes: ATZin9_4G23390

6. 2-C-methyl-D-erythritol 4-phosphate cytidylyltransferase, EC 2.7.7.60
   H+, proton + 2-C-Methyl-D-erythritol_4-phosphate + Cytidine triphosphate + 0.310545 prot_G00470 => Diphosphate, Pyrophosphate + 4-Cytidine_5-diphospho-2-C-methyl-D-erythritol  (chloroplast)
   Genes: ATZin9_2G12660

7. 2-C-methyl-D-erythritol_4-phosphate_cytidylyltransferase (reversible), EC 2.7.7.60
   Diphosphate, Pyrophosphate + 4-Cytidine_5-diphospho-2-C-methyl-D-erythritol + 0.310545 prot_G00470 => H+, proton + 2-C-Methyl-D-erythritol_4-phosphate + Cytidine triphosphate  (chloroplast)
   Genes: ATZin9_2G12660

8. 2-Phospho-4-(cytidine 5'-diphospho)-2-C-methyl-D-erythritol CMP-lyase (cyclizing), EC 4.6.1.12
   2-Phospho-4-cytidine_5-diphospho-2-C-methyl-D-erythritol + 2.29444 prot_G00220 => 2-C-Methyl-D-erythritol 2 4-cyclodiphosphate + Cytidine 5-monophosphate  (chloroplast)
   Genes: ATZin9_1G56420

9. isopentenyl-diphosphate Delta3-Delta2-isomerase, EC 5.3.3.2
   [PR0101] Isopentenyl_diphosphate + 0.000255481 prot_G00764 => Dimethylallyl_diphosphate  (chloroplast)
   Genes: ATZin9_3G11880

10. isopentenyl-diphosphate Delta3-Delta2-isomerase (reversible), EC 5.3.3.2
   Dimethylallyl_diphosphate + 0.000255481 prot_G00764 => [PR0101] Isopentenyl_diphosphate  (chloroplast)
   Genes: ATZin9_3G11880

11. isopentenyl-diphosphate Delta3-Delta2-isomerase, EC 5.3.3.2
   [PR0101] Isopentenyl_diphosphate + 0.000259448 prot_G01444 => Dimethylallyl_diphosphate  (chloroplast)
   Genes: ATZin9_5G24110

12. isopentenyl-diphosphate Delta3-Delta2-isomerase (reversible), EC 5.3.3.2
   Dimethylallyl_diphosphate + 0.000259448 prot_G01444 => [PR0101] Isopentenyl_diphosphate  (chloroplast)
   Genes: ATZin9_5G24110

Subsystem: MetaCyc:methylerythritol phosphate pathway I